One subsystem of 585528.19 (emmamglass/bacterialvaginosis_interactions), a genome-scale metabolic model of Gardnerella vaginalis ATCC 14018 = JCM 11026: 8 reactions and 6 genes.
The model file names no subsystems; reactions are grouped by the subsystem or pathway that their identifiers have in BiGG, VMH, KEGG or MetaCyc, so a group may be only a fragment of its pathway.
Identifiers like slac:SKTS_14590 are KEGG genes, often of other species, which seem to stand in for this genome's matching genes.

1. Udp-N-Acetylmuramoyl-L-Alanyl-D-Glutamyl-L-Lysine:Alanyl-D-Alanine Ligase (Adp-Forming), EC 6.3.2.10
   UDP-N-acetylmuramoyl-L-alanyl-D-glutamyl-L-lysine + ATP + Ala-Ala <-> UDP-N-acetylmuramoyl-L-alanyl-D-glutamyl-L-lysyl-D-alanyl-D-alanine + ADP + Phosphate + H+  (cytosol)
   Genes: slac:SKTS_14590 or gvg:HMPREF0421_20470

2. Undecaprenyl-diphosphate phosphohydrolase, EC 3.6.1.27
   Bactoprenyl diphosphate + H2O -> Phosphate + 2 H+ + Undecaprenylphosphate  (cytosol)
   Genes: lje:BUE77_02575

3. Udpmurac(Oyl-L-Ala-D-Gamma-Glu-L-Lys-D-Ala-D-Ala):Undecaprenyl-Phosphate Phospho-N-Acetylmuramoyl-Pentapeptide-Transferase, EC 2.7.8.13
   UDPMurAc(oyl-L-Ala-D-gamma-Glu-L-Lys-D-Ala-D-Ala) + Undecaprenylphosphate <-> MurAc(oyl-L-Ala-D-gamma-Glu-L-Lys-D-Ala-D-Ala)-diphospho- undecaprenol + UMP  (cytosol)
   Genes: gvg:HMPREF0421_20471

4. Udp-N-Acetylmuramoyl-L-Alanyl-Gamma-D-Glutamyl-Meso-2,6-Diaminopimeloyl-D-Alanyl-D-Alanine:Undecaprenyl-Phosphate Phospho-N-Acetylmuramoyl-Pentapeptide-Transferase, EC 2.7.8.13
   Undecaprenylphosphate + UDP-N-acetylmuramoyl-L-alanyl-D-glutamyl-6-carboxy-L-lysyl-D-alanyl- D-alanine <-> UMP + Undecaprenyl-diphospho-N-acetylmuramoyl-L-alanyl-D-glutamyl-meso-2-6-diaminopimeloyl-D-alanyl-D-alanine  (cytosol)
   Genes: gvg:HMPREF0421_20471

5. Udp-N-Acetyl-D-Glucosamine:Undecaprenyl-Diphospho-N-Acetylmuramoyl-L-Alanyl-Gamma-D-Glutamyl-Meso-2,6-Diaminopimeloyl-D-Alanyl-D-Alanine 4-Beta-N-Acetylglucosaminlytransferase, EC 2.4.1.227
   Undecaprenyl-diphospho-N-acetylmuramoyl-L-alanyl-D-glutamyl-meso-2-6-diaminopimeloyl-D-alanyl-D-alanine + UDP-N-acetylglucosamine <-> Undecaprenyl-diphospho-N-acetylmuramoyl--N-acetylglucosamine-L-ala-D-glu-meso-2-6-diaminopimeloyl-D-ala-D-ala + UDP  (cytosol)
   Genes: lxy:O159_16300 or gvg:HMPREF0421_20474

6. Udp-N-Acetyl-D-Glucosamine:N-Acetyl-Alpha-D-Muramyl(Oyl-L-Ala-Gamma-D-Glu-L-Lys-D-Ala-D-Ala)-Diphosphoundecaprenol 4-Beta-N-Acetylglucosaminlytransferase, EC 2.4.1.227
   MurAc(oyl-L-Ala-D-gamma-Glu-L-Lys-D-Ala-D-Ala)-diphospho- undecaprenol + UDP-N-acetylglucosamine <-> Undecaprenyl-diphospho-N-acetylmuramoyl-(N-acetylglucosamine)-L-alanyl-gamma-D-glutamyl-L-lysyl-D-alanyl-D-alanine + UDP  (cytosol)
   Genes: lxy:O159_16300 or gvg:HMPREF0421_20474

7. UDP-N-acetylmuramoyl-L-alanyl-D-glutamate:L-lysine ligase, EC 6.3.2.7
   ATP + L-Lysine + UDP-N-acetylmuramoyl-L-alanyl-D-glutamate -> UDP-N-acetylmuramoyl-L-alanyl-gamma-D-glutamyl-L-lysine + ADP + Phosphate + H+  (cytosol)

8. UDP-N-acetylmuramoyl-L-alanyl-D-glutamyl-L-lysine:alanyl-D-alanine, EC 6.3.2.10
   UDP-N-acetylmuramoyl-L-alanyl-gamma-D-glutamyl-L-lysine + ATP + Ala-Ala -> UDPMurAc(oyl-L-Ala-D-gamma-Glu-L-Lys-D-Ala-D-Ala) + ADP + Phosphate + H+  (cytosol)

Genes: slac:SKTS_14590, gvg:HMPREF0421_20470, lxy:O159_16300, gvg:HMPREF0421_20474, gvg:HMPREF0421_20471, lje:BUE77_02575

Subsystem: Peptidoglycan biosynthesis